AGORA2 Salmonella enterica subsp enterica serovar Newport str CVM 35199: Glycolysis/gluconeogenesis
Organism: Salmonella enterica subsp enterica serovar Newport str CVM 35199
38 reactions and 63 genes.

- H2O + Salicin 6-phosphate → 2-(Hydroxymethyl)phenol + D-Glucose 6-phosphate in the cytosol. 6-phospho-beta-glucosidase (EC 3.2.1.86), encoded by SEEN199_RS33495 or WP_000078778.1 or WP_001270479.1 or WP_001230141.1.
- D-Glucose 6-phosphate ⇌ beta-D-glucose 6-phosphate in the cytosol. alpha-D-Glucose 6-phosphate ketol-isomerase (EC 5.3.1.9), encoded by WP_000790042.1 or SEEN199_RS41010.
- beta-D-glucose 6-phosphate ⇌ D-Fructose 6-phosphate in the cytosol. beta-D-Glucose 6-phosphate ketol-isomerase (EC 5.3.1.9), encoded by WP_000790042.1 or SEEN199_RS41010.
- ATP + D-Fructose 6-phosphate → ADP + D-Fructose 1,6-bisphosphate + H+ in the cytosol. Phosphofructokinase (EC 2.7.1.11), encoded by 789643.3.200_22.peg or 789643.3.4616_23.peg.
- D-Fructose 1,6-bisphosphate ⇌ Dihydroxyacetone phosphate + Glyceraldehyde 3-phosphate in the cytosol. Fructose-Bisphosphate Aldolase (EC 4.1.2.13), encoded by 789643.3.1962_5.peg or 789643.3.812_4.peg.
- Dihydroxyacetone phosphate ⇌ Glyceraldehyde 3-phosphate in the cytosol. Triose-Phosphate Isomerase (EC 5.3.1.1), encoded by 789643.3.220_45.peg.
- Glyceraldehyde 3-phosphate + NAD+ + phosphate ⇌ 3-Phospho-D-glyceroyl phosphate + H+ + NADH in the cytosol. Glyceraldehyde-3-Phosphate Dehydrogenase (EC 1.2.1.12, 1.2.1.59), no gene assigned.
- 3-Phospho-D-glyceroyl phosphate + H2O → 3-Phospho-D-glycerate + H+ + phosphate in the cytosol. Acylphosphatase (EC 3.6.1.7), encoded by SEEN199_RS34780.
- 3-Phospho-D-glycerate + ATP ⇌ 3-Phospho-D-glyceroyl phosphate + ADP in the cytosol. Phosphoglycerate Kinase (EC 2.7.2.3), encoded by 789643.3.1961_30.peg.
- 3-Phospho-D-glyceroyl phosphate ⇌ 2,3-bisphosphonato-D-glycerate(5-) + H+ in the cytosol. Diphosphoglyceromutase (EC 5.4.2.4), encoded by SEEN199_RS27730 or WP_000790548.1 or SEEN199_RS27850.
- Glyceraldehyde 3-phosphate + NADP+ + phosphate ⇌ 3-Phospho-D-glyceroyl phosphate + H+ + NADPH in the cytosol. D-Glyceraldehyde-3-phosphate:NADP+ oxidoreductase(phosphorylating) (EC 1.2.1.13, 1.2.1.59), encoded by 789643.3.3300_12.peg.
- D-Glycerate 2-phosphate ⇌ 3-Phospho-D-glycerate in the cytosol. Phosphoglycerate Mutase (EC 5.4.2.1, 5.4.2.11, 5.4.2.12), encoded by 789643.3.3229_33.peg or 789643.3.910_33.peg.
- D-Fructose 1,6-bisphosphate + H2O → D-Fructose 6-phosphate + phosphate in the cytosol. Fructose-Bisphosphatase (EC 3.1.3.11), encoded by 789643.3.224_10.peg or 789643.3.3401_8.peg.
- D-Glucose 6-phosphate ⇌ D-Fructose 6-phosphate in the cytosol. Glucose-6-Phosphate Isomerase (EC 5.3.1.9), encoded by 789643.3.3601_27.peg.
- D-Glucose 1-phosphate ⇌ D-Glucose 6-phosphate in the cytosol. Phosphoglucomutase (EC 5.4.2.2, 5.4.2.5, 5.4.2.8), encoded by SEEN199_RS25615.
- H2O + Salicin 6-phosphate → 2-(Hydroxymethyl)phenol + beta-D-glucose 6-phosphate in the cytosol. Salicin 6 phosphate glucohydrolase (EC 3.2.1.86), encoded by (WP_001230141.1 or WP_000078778.1 or WP_001270479.1 or SEEN199_RS33495) or (WP_001230141.1 or WP_001270479.1 or WP_000078778.1 or SEEN199_RS33495).
- Arbutin 6-phosphate + H2O → D-Glucose 6-phosphate + Hydroquinone in the cytosol. Arbutin 6-phosphate glucohydrolase (EC 3.2.1.86), encoded by WP_001270479.1 or WP_000078778.1 or SEEN199_RS33495 or WP_001230141.1.
- Arbutin 6-phosphate + H2O → beta-D-glucose 6-phosphate + Hydroquinone in the cytosol. Arbutin 6-phosphate glucohydrolase (EC 3.2.1.86), encoded by (WP_001230141.1 or SEEN199_RS33495 or WP_000078778.1 or WP_001270479.1) or (WP_001230141.1 or SEEN199_RS33495 or WP_000078778.1 or WP_001270479.1).
- Ethanol + NAD+ ⇌ Acetaldehyde + H+ + NADH in the cytosol. alcohol dehydrogenase (ethanol) (EC 1.1.1.1, 1.1.1.71), encoded by (SEEN199_RS39845 or WP_000864928.1 or WP_000152557.1 or SEEN199_RS28775 or SEEN199_RS37280 or SEEN199_RS38155) or (SEEN199_RS39845 or WP_000864928.1 or SEEN199_RS28775 or WP_000152557.1 or SEEN199_RS37280 or SEEN199_RS38155).
- Acetaldehyde + H2O + NAD+ → Acetate + 2 H+ + NADH in the cytosol. Aldehyde Dehydrogenase (Acetaldehyde, NAD) (EC 1.2.1.3, 1.2.1.5), encoded by WP_001097672.1 or WP_000153505.1 or SEEN199_RS33100 or WP_000183985.1.
- Acetate + ATP + CoA → Acetyl-CoA + AMP + Diphosphate in the cytosol. Acetyl Coenzyme A Synthetase (EC 6.2.1.1), encoded by WP_000083877.1 or SEEN199_RS40760.
- S-Acetyldihydrolipoamide + CoA ⇌ Acetyl-CoA + dihydrolipoamide in the cytosol. pyruvate dehydrogenase (dihydrolipoamide) reversible (EC 2.3.1.12), encoded by SEEN199_RS44680.
- dihydrolipoamide + NAD+ → H+ + lipoamide + NADH in the cytosol. pyruvate dehydrogenase (dihydrolipoamide dehydrogenase) (EC 1.8.1.4), encoded by SEEN199_RS35560 or WP_000972957.1.
- Acetaldehyde + Thiamine diphosphate ⇌ Hydroxy ethyl Thiamin diphosphate in the cytosol. Thiamin diphosphate carboxylase, encoded by SEEN199_RS30595 or SEEN199_RS30595.
- D-Glyceraldehyde + H2O + NAD+ → D-glycerate + 2 H+ + NADH in the cytosol. aldehyde dehydrogenase D glyceraldehyde NAD, encoded by SEEN199_RS33100 or WP_000183985.1 or WP_001097672.1 or WP_000153505.1.
- 6-Phospho-beta-D-glucosyl-(1,4)-D-glucose + H2O → D-Glucose 6-phosphate + D-glucose in the cytosol. 6-phospho-beta-glucosidase (EC 3.2.1.86), encoded by (SEEN199_RS33495 or WP_000078778.1 or WP_001270479.1 or WP_001230141.1) or (WP_001230141.1 or WP_000078778.1 or WP_001270479.1 or SEEN199_RS33495).
- beta D-glucose ⇌ D-glucose in the cytosol. aldose 1-epimerase (glucose), reversible (EC 5.1.3.3), encoded by (SEEN199_RS28525 or WP_000555579.1) or SEEN199_RS28540.
- ATP + D-glucose → ADP + D-Glucose 6-phosphate + H+ in the cytosol. Hexokinase (D-Glucose:ATP) (EC 2.7.1.1, 2.7.1.2), encoded by SEEN199_RS30605 or WP_000170380.1.
- D-Glycerate 2-phosphate ⇌ H2O + Phosphoenolpyruvate in the cytosol. Enolase (EC 4.2.1.11), encoded by 789643.3.2092_3.peg.
- ADP + H+ + Phosphoenolpyruvate → ATP + Pyruvate in the cytosol. Pyruvate Kinase (EC 2.7.1.40), encoded by 789643.3.1507_36.peg or 789643.3.4564_36.peg.
- L-lactate + NAD+ ⇌ H+ + NADH + Pyruvate in the cytosol. L-Lactate Dehydrogenase (EC 1.1.1.27), encoded by SEEN199_RS29530 or SEEN199_RS29530.
- ATP + H2O + Pyruvate → AMP + 2 H+ + Phosphoenolpyruvate + phosphate in the cytosol. phosphoenolpyruvate synthase (EC 2.7.9.2), encoded by SEEN199_RS45710 or WP_000069340.1.
- ATP + D-Fructose 1-phosphate → ADP + D-Fructose 1,6-bisphosphate + H+ in the cytosol. fructose-1-phosphate kinase (EC 2.7.1.56), encoded by ((WP_001520582.1 or WP_000091249.1 or SEEN199_RS28370) and unknown gene) or (SEEN199_RS28530 or WP_001049370.1).
- D-Glucose 1-phosphate + H2O → D-glucose + phosphate in the cytosol. Glucose-1-phosphatase, irreversible, encoded by SEEN199_RS34940 or WP_000965698.1.
- ATP + D-Glucose 1-phosphate + H+ → ADP alpha-D-glucoside(2-) + Diphosphate in the cytosol. glucose-1-phosphate adenylyltransferase (EC 2.7.7.27), encoded by (SEEN199_RS42320 or WP_000253995.1) and unknown gene.
- ATP + beta D-glucose → ADP + beta-D-glucose 6-phosphate + H+ in the cytosol. ATPD-glucose 6-phosphotransferase (EC 2.7.1.1), encoded by WP_000170380.1 or SEEN199_RS30605.
- 3-Phospho-D-erythronate ⇌ H2O + Phosphoenol-4-deoxy-3-tetrulosonate in the cytosol. 3-Phospho-D-erythronate hydro-lyase, encoded by WP_001255569.1 or SEEN199_RS31095.
- ATP + D-Tagatose 6-phosphate → ADP + H+ + D-Tagatose 1,6-biphosphate in the cytosol. Phosphofructokinase (EC 2.7.1.11), encoded by ((WP_000091249.1 or SEEN199_RS28370 or WP_001520582.1) and unknown gene) or SEEN199_RS25180 or WP_000988259.1 or (WP_001049370.1 or SEEN199_RS28530).